One subsystem of Lactobacillus gasseri CECT 5714 (Tjmoutinho/Lactobacillus), a genome-scale metabolic model of Lactobacillus gasseri CECT 5714: 9 reactions and 4 genes.
The model file names no subsystems; reactions are grouped by the subsystem or pathway that their identifiers have in BiGG, VMH, KEGG or MetaCyc, so a group may be only a fragment of its pathway.

reaction | equation | compartment | EC | gene rule | PMID
ATP:pantothenate 4'-phosphotransferase | ATP + PAN ⇌ ADP + H+ + 4-phosphopantothenate | cytosol | 2.7.1.33 | 1185324_._3_._peg_._1280 or 1185324_._3_._peg_._1280 | -
(R)-4'-Phosphopantothenate:L-cysteine ligase | CTP + L-Cysteine + 4-phosphopantothenate → PPi + CMP + 2 H+ + (R)-4'-Phosphopantothenoyl-L-cysteine | cytosol | 6.3.2.5 | 1185324_._3_._peg_._1592 | -
ATP:pantothenate 4'-phosphotransferase | ATP + N-Pantothenoylcysteine ⇌ ADP + H+ + (R)-4'-Phosphopantothenoyl-L-cysteine | cytosol | 2.7.1.33 | 1185324_._3_._peg_._1280 | -
N-[(R)-4'-Phosphopantothenoyl]-L-cysteine carboxy-lyase | H+ + (R)-4'-Phosphopantothenoyl-L-cysteine → CO2 + Phosphopantetheine | cytosol | 4.1.1.36 | 1185324_._3_._peg_._1592 and 1185324_._3_._peg_._1592 | -
ATP:pantetheine-4'-phosphate adenylyltransferase | ATP + Phosphopantetheine ⇌ PPi + Dephospho-CoA | cytosol | 2.7.7.3 | 1185324_._3_._peg_._1494 | -
ATP:dephospho-CoA 3'-phosphotransferase | ATP + Dephospho-CoA → ADP + CoA + H+ | cytosol | 2.7.1.24 | 1185324_._3_._peg_._959 | -
ATP:pantothenate 4'-phosphotransferase | ATP + Pantetheine ⇌ ADP + H+ + Phosphopantetheine | cytosol | 2.7.1.33, 2.7.1.34 | 1185324_._3_._peg_._1280 | -
(R)-4'-Phosphopantothenate:L-cysteine ligase | ATP + L-Cysteine + 4-phosphopantothenate → PPi + AMP + 2 H+ + (R)-4'-Phosphopantothenoyl-L-cysteine | cytosol | 6.3.2.5, 6.3.2.51 | 1185324_._3_._peg_._1592 | -
CoA:apo-[acyl-carrier-protein] pantetheinephosphotransferase | CoA + apo-ACP → Adenosine 3-5-bisphosphate + ACP | cytosol | 2.7.8.-, 2.7.8.7 | - | -

Subsystem: Pantothenate and CoA biosynthesis